L-cysteine biosynthesis IX (Trichomonas vaginalis) in an organism or community that the file does not name
Subsystem of B_wexlerae (DriesClose/Validation-PaRMMoSaHN), a genome-scale metabolic model of an organism or community that the file does not name. It holds 4 reactions and 3 genes.

- O-Acetyl-L-serine + H2S => Acetate + L-Cysteine in the cytosol. O3-acetyl-L-serine:hydrogen-sulfide 2-amino-2-carboxyethyltransferase (EC 2.5.1.47), encoded by KMAKEL_12665. KEGG R00897; MetaNetX MNXR97007.
- NAD + 3-Phosphoglycerate <=> H+ + NADH + 3-Phosphonooxypyruvate in the cytosol. 3-Phospho-D-glycerate:NAD+ 2-oxidoreductase (EC 1.1.1.95), encoded by KMAKEL_18105. KEGG R01513; MetaNetX MNXR102527.
- 2-Oxoglutarate + phosphoserine <=> L-Glutamate + 3-Phosphonooxypyruvate in the cytosol. 3-Phosphoserine:2-oxoglutarate aminotransferase (EC 2.6.1.52), encoded by KMAKEL_18100. KEGG R04173; MetaNetX MNXR103225.
- 2-Oxoglutarate + 4-(Phosphonooxy)-threonine <=> L-Glutamate + 2-Oxo-3-hydroxy-4-phosphobutanoate in the cytosol. O-Phospho-4-hydroxy-L-threonine:2-oxoglutarate aminotransferase (EC 2.6.1.52), encoded by KMAKEL_18100. KEGG R05085; MetaNetX MNXR102169.